One subsystem of AGORA2 Streptococcus agalactiae CCUG 37736, a genome-scale metabolic model of Streptococcus agalactiae CCUG 37736, version 2.01: 26 reactions and 21 genes.

1. alcophosphamide:NAD+ oxidoreductase
   Aldophosphamide + H+ + NADH <=> Alcophosphamide + NAD+  (cytosol)
   Genes: QOR44_RS07990 or SAG0059_RS111975 or SAG0059_RS111970

2. 2-carboxybenzaldehyde dehydrogenase
   H2O + NAD+ + o-Formylbenzoic acid <=> 2 H+ + NADH + Phthalate  (cytosol)
   Genes: SAG0059_RS117560 or WP_000542446.1

3. cis-3-Chloro-2-propene-1-ol:NAD+ oxidoreductase
   cis-3-Chloro-2-propene-1-ol + NAD+ <=> cis-3-Chloroallyl aldehyde + H+ + NADH  (cytosol)
   Genes: SAG0059_RS111975 or SAG0059_RS111970 or QOR44_RS07990

4. Cyromazine hydrolase
   Cyclopropylmelamine + H2O + H+ <=> N-Cyclopropylammeline + Ammonium  (cytosol)
   Genes: SAG0059_RS118750

5. N-Cyclopropylammeline Hydrolase
   N-Cyclopropylammeline + H2O + H+ <=> N-Cyclopropylammelide + Ammonium  (cytosol)
   Genes: SAG0059_RS118750

6. N-Cyclopropylammelide Hydrolase
   N-Cyclopropylammelide + H2O + H+ <=> Cyanuric acid + Cyclopropylamine  (cytosol)
   Genes: SAG0059_RS118750

7. Dichloromethane chloride-lyase (chloride-hydrolysing)
   Dichloromethane + H2O <=> 2 Hydrochloric Acid + formaldehyde  (cytosol)
   Genes: SAG0059_RS117760 or WP_000149079.1

8. formaldehyde:NAD+ oxidoreductase (mycothiol-formylating)
   formaldehyde + Mycothiol + NAD+ <=> H+ + NADH + S-Formylmycothiol  (cytosol)
   Genes: WP_000542446.1 or SAG0059_RS117560

9. 5-deoxy-5-fluorocytidine aminohydrolase
   5-Deoxy-5-fluorocytidine + H2O + H+ <=> 5-Deoxy-5-fluorouridine + Ammonium  (cytosol)
   Genes: SAG0059_RS112325

10. N-Formimino-L-aspartate hydroxylase
   N-Formimino-L-aspartate <=> H2O + Imidazolone acetate  (cytosol)
   Genes: SAG0059_RS115370

11. 5-fluorouridine monophosphate:diphosphate phospho-alpha-D-ribosyl-transferase
   5-Fluorouracil + H+ + 5-Phospho-alpha-D-ribose 1-diphosphate <=> 5-Fluorouridine monophosphate + Diphosphate  (cytosol)
   Genes: WP_000220675.1 or SAG0059_RS112115

12. 2-Hydroxy-cyclohexan-1-one amidohydrolase
   epsilon-Caprolactam + H2O <=> 6-Aminohexanoate  (cytosol)
   Genes: SAG0059_RS115370

13. Trichloroethanol:NAD+ Oxidoreductase, EC 1.1.1.1
   Chloral Hydrate + H+ + NADH => Trichloroethanol + H2O + NAD+  (cytosol)
   Genes: QOR44_RS07990 or SAG0059_RS111970 or SAG0059_RS111975

14. 4-Hydroxymethylsalicylaldehyde: NAD+ Oxidoreductase
   2-Hydroxy-4-hydroxymethyl-benzaldehyde + H2O + NAD+ <=> 4-Hydroxymethylsalicylate + 2 H+ + NADH  (cytosol)
   Genes: WP_000542446.1 or SAG0059_RS117560

15. 1-Hydroxy-2-naphthaldehyde: NAD+ Oxidoreductase
   1-Hydroxy-2-naphthaldehyde + H2O + NAD+ <=> 1-Hydroxy-2-naphthoate + 2 H+ + NADH  (cytosol)
   Genes: WP_000542446.1 or SAG0059_RS117560

16. 4-hydroxy-5-phenyltetrahydro-1,3-oxazin-2-one:NAD+ oxidoreductase
   4-Hydroxy-5-phenyltetrahydro-1,3-oxazin-2-one + NAD+ <=> 5-Phenyl-1,3-oxazinane-2,4-dione + H+ + NADH  (cytosol)
   Genes: SAG0059_RS111970 or SAG0059_RS111975 or QOR44_RS07990

17. ATP:5-methyldeoxycytidine-5-phosphate phosphotransferase
   ATP + Deoxy-5-methylcytidylate <=> 5-Methyldeoxycytidine diphosphate + ADP  (cytosol)
   Genes: pyrH

18. 3-Methylsalicylaldehyde: NAD+ Oxidoreductase
   H2O + 2-Hydroxy-3-methylbenzaldehyde + NAD+ <=> 3-Methylsalicylate + 2 H+ + NADH  (cytosol)
   Genes: SAG0059_RS117560 or WP_000542446.1

19. 1-Naphthaldehyde: NAD+ Oxidoreductase
   1-Naphthaldehyde + H2O + NAD+ <=> alpha-Naphthoic acid + 2 H+ + NADH  (cytosol)
   Genes: SAG0059_RS117560 or WP_000542446.1

20. 2-Naphthaldehyde: NAD+ Oxidoreductase
   2-Naphthaldehyde + H2O + NAD+ <=> beta-Naphthoic acid + 2 H+ + NADH  (cytosol)
   Genes: SAG0059_RS117560 or WP_000542446.1

21. 2-phenyl-1,3-propanediol monocarbamate:NAD+ oxidoreductase
   2-Phenyl-1,3-propanediol monocarbamate + NAD+ <=> 3-Carbamoyl-2-phenylpropionaldehyde + H+ + NADH  (cytosol)
   Genes: SAG0059_RS111975 or SAG0059_RS111970 or QOR44_RS07990

22. ATP:streptomycin 6-phosphotransferase
   ATP + Streptomycin <=> ADP + Streptomycin 6-phosphate  (cytosol)
   Genes: SAG0059_RS115055 or WP_000909520.1

23. Triacetolactone lactonohydrolase
   H2O + Triacetate lactone <=> Triacetate  (cytosol)
   Genes: SAG0059_RS112040

24. trans-3-Chloro-2-propene-1-ol:NAD+ oxidoreductase
   NAD+ + trans-3-Chloro-2-propene-1-ol <=> H+ + NADH + trans-3-Chloroallyl aldehyde  (cytosol)
   Genes: SAG0059_RS111970 or SAG0059_RS111975 or QOR44_RS07990

25. 6-thioinosine 5-monophosphate:NAD+ oxidoreductase
   6-Thioinosine 5-monophosphate + H2O + NAD+ <=> 6-Thioxanthine 5-monophosphate + H+ + NADH  (cytosol)
   Genes: WP_000073444.1

26. ATP:viomycin O-phosphotransferase
   ATP + Viomycin <=> ADP + H+ + O-Phosphoviomycin  (cytosol)
   Genes: WP_000744289.1 or WP_000177411.1 or SAG0059_RS116105 or WP_000833755.1

Subsystem: Xenobiotics metabolism